# Base excision repair - Streptococcus agalactiae NGBS572
KEGG pathway sagg03410
Organism: Streptococcus agalactiae NGBS572 (Prokaryotes > Bacteria > Bacilli > Streptococcus)
Genes are placed on KEGG's reference pathway by orthology. The organism may not use every step.
Class: Genetic Information Processing > Replication and repair

Base excision repair (BER) is the predominant DNA damage repair pathway for the processing of small base lesions, derived from oxidation and alkylation damages. BER is normally defined as DNA repair initiated by lesion-specific DNA glycosylases and completed by either of the two sub-pathways: short-patch BER where only one nucleotide is replaced and long-patch BER where 2-13 nucleotides are replaced. Each sub-pathway of BER relies on the formation of protein complexes that assemble at the site of the DNA lesion and facilitate repair in a coordinated fashion. This process of complex formation appears to provide an increase in specificity and efficiency to the BER pathway, thereby facilitating the maintenance of genome integrity by preventing the accumulation of highly toxic repair intermediates.

## Genes
- EN73_02805: endonuclease III [K10773; EC 3.2.2.-, 4.2.99.18]
- EN73_05965: uracil-DNA glycosylase [K03648; EC 3.2.2.27]
- EN73_08410: adenine glycosylase [K03575; EC 3.2.2.31]
- EN73_07345: 5-hydroxymethyluracil DNA glycosylase [K10563; EC 3.2.2.23, 4.2.99.18]
- EN73_10025: 3-methyladenine DNA glycosylase [K01246; EC 3.2.2.20]
- EN73_07680: exodeoxyribonuclease [K01142; EC 3.1.11.2]
- EN73_02240: DNA polymerase I [K02335; EC 2.7.7.7]
- EN73_06215: single-stranded DNA exonuclease [K07462; EC 3.1.-.-]
- ligA (EN73_04685): NAD-dependent DNA ligase LigA [K01972; EC 6.5.1.2]
